One subsystem of SRR9205538.asm1 (Gibbons-Lab/2021_microbiome_course_data), a genome-scale metabolic model of an organism or community that the file does not name: 8 reactions and 4 genes.
The model file names no subsystems; reactions are grouped by the subsystem or pathway that their identifiers have in BiGG, VMH, KEGG or MetaCyc, so a group may be only a fragment of its pathway.

1. HMEDS
   2-C-methyl-D-erythritol 2,4-cyclodiphosphate + 2 Reduced ferredoxin → 2 Oxidized ferredoxin + H2O + Hmbpp c  (cytosol)
   Genes: k141_57_126

2. HMEDR
   2 H+ + Hmbpp c + NADH → H2O + Isopentenyl diphosphate + NAD+  (cytosol)
   Genes: k141_57_42

3. DCPDPS
   Farnesyl diphosphate + 7 Isopentenyl diphosphate → (E,E,E,E,E,E,E,Z,Z) Decaprenyl diphosphate + 7 Diphosphate  (cytosol)
   MetaNetX MNXR97190

4. UDPDPS2
   (E,E,E,E,E,E,E,Z,Z) Decaprenyl diphosphate + Isopentenyl diphosphate + H+ → Diphosphate + Undecaprenyl diphosphate  (cytosol)
   Genes: k141_16_15
   MetaNetX MNXR105053

5. Decaprenyl synthase, EC 2.5.1.91
   Farnesyl diphosphate + 7 Isopentenyl diphosphate → All trans Decaprenyl diphosphate + 7 Diphosphate  (cytosol)
   Genes: k141_16_15 or k141_60_297
   Rhea 27802, 27803; KEGG R09249; MetaNetX MNXR97778

6. Undecaprenyl-diphosphate synthase
   All trans Decaprenyl diphosphate + Isopentenyl diphosphate + H+ → Diphosphate + Undecaprenyl diphosphate  (cytosol)
   Genes: k141_16_15
   MetaNetX MNXR105052

7. IPDPUDCT
   Geranylgeranyl diphosphate + 7 Isopentenyl diphosphate + H+ → 7 Diphosphate + Undecaprenyl diphosphate  (cytosol)
   Genes: k141_16_15

8. 2C-methyl-D-erythritol 2,4 cyclodiphosphate dehydratase
   2-C-methyl-D-erythritol 2,4-cyclodiphosphate + H+ → 1-hydroxy-2-methyl-2-(E)-butenyl 4-diphosphate + H2O  (cytosol)
   Genes: k141_57_126
   MetaNetX MNXR101447

Subsystem: Polyprenyl Metabolism